AGORA2 Helicobacter pylori G27: Pyrimidine synthesis
Organism: Helicobacter pylori G27
9 reactions and 13 genes.
Reactions are grouped by the subsystem they have in other AGORA2 strains.

- 2 ATP + L-glutamine + Water + Bicarbonate -> 2 ADP + Carbamoyl phosphate + L-glutamate + 2 proton + hydrogenphosphate in the cytoplasm. Carbamoyl-Phosphate Synthase (Glutamine-Hydrolysing) (EC 6.3.5.5), encoded by 563041.6.1281_4.peg or 563041.6.935_1.peg.
- L-aspartate + Carbamoyl phosphate -> N-Carbamoyl-L-aspartate + proton + hydrogenphosphate in the cytoplasm. aspartate carbamoyltransferase (EC 2.1.3.2), encoded by 563041.6.380_5.peg.
- (S)-dihydroorotate + Water <-> N-Carbamoyl-L-aspartate + proton in the cytoplasm. Dihydroorotase (EC 3.5.2.3), encoded by 563041.6.273_6.peg or 563041.6.581_6.peg.
- ATP + L-glutamine + Water + UTP -> ADP + CTP + L-glutamate + 2 proton + hydrogenphosphate in the cytoplasm. CTP Synthase (Glutamine) (EC 6.3.4.2), encoded by 563041.6.361_19.peg.
- (S)-dihydroorotate + Ubiquinone-8 -> Orotate + Ubiquinol-8 in the cytoplasm. dihydoorotic acid dehydrogenase (quinone8) (EC 1.3.5.2), encoded by 563041.6.453_12.peg.
- Orotate + 5-Phospho-alpha-D-ribose 1-diphosphate -> Orotidine 5-phosphate + Diphosphate in the cytoplasm. Orotidine-5-phosphate pyrophosphate phosphoribosyltransferase (EC 2.4.2.10), encoded by 563041.6.1303_13.peg.
- proton + Orotidine 5-phosphate -> Carbon dioxide + UMP in the cytoplasm. Orotidine-5-Phosphate Decarboxylase (EC 4.1.1.23), encoded by 563041.6.5_14.peg.
- (S)-dihydroorotate + Menaquinone 8 -> Menaquinol 8 + Orotate in the cytoplasm. dihydroorotic acid (menaquinone-8) (EC 1.3.5.2), encoded by 563041.6.453_12.peg.
- alpha-D-Ribose 5-phosphate + uracil <-> Water + Pseudouridine 5-phosphate in the cytoplasm. yUMP synthetase (EC 4.2.1.70), encoded by (unknown gene and HPG27_RS05405) or unknown genes and HPG27_RS07235 and unknown gene and (HPG27_RS01740 or HPG27_RS03625) and unknown gene).

Genes: 563041.6.380_5.peg, 563041.6.1281_4.peg, 563041.6.935_1.peg, 563041.6.361_19.peg, 563041.6.453_12.peg, 563041.6.273_6.peg, 563041.6.581_6.peg, 563041.6.5_14.peg, 563041.6.1303_13.peg, HPG27_RS05405, HPG27_RS07235, HPG27_RS01740, HPG27_RS03625